A KEGG organism pathway
Organism: Burkholderia multivorans DDS 15A-1 (Prokaryotes > Bacteria > Betaproteobacteria > Burkholderia)
Projected from a reference pathway through KEGG orthologs, so not all of it need apply to this organism.

[Reactions]
- epsilon-Caprolactone => 6-Hydroxyhexanoic acid. epsilon-Caprolactone + H2O <=> 6-Hydroxyhexanoic acid (R03751, EC 3.1.1.17, 3.1.1.83). Catalysed by gluconolactonase: DM80_3903; epsilon-lactone hydrolase: estE5 (DM80_2170).
- 5-Carboxy-2-pentenoyl-CoA => (3S)-3-Hydroxyadipyl-CoA. 5-Carboxy-2-pentenoyl-CoA + H2O <=> (3S)-3-Hydroxyadipyl-CoA (R06942, EC 4.2.1.17). Catalysed by enoyl-CoA hydratase: DM80_1131.
- Cyclohexyl isocyanide => N-Cyclohexylformamide. N-Cyclohexylformamide <=> Cyclohexyl isocyanide + H2O (R05771, EC 4.2.1.103). Catalysed by cyclohexyl-isocyanide hydratase: DM80_2260.
- Cyclohexane => Cyclohexanol. Cyclohexane + Oxygen + NADH + H+ <=> Cyclohexanol + NAD+ + H2O (R06945, EC 1.14.15.3). Catalysed by alkane 1-monooxygenase: DM80_719.

This pathway is Caprolactam degradation - Burkholderia multivorans DDS 15A-1.
KEGG pathway bmk00930
Class: Metabolism > Xenobiotics biodegradation and metabolism
